Pathway: Biosynthesis of secondary metabolites - Trichoplusia ni (cabbage looper) (part 2 of 2)
KEGG pathway tnl01110
Organism: Trichoplusia ni (cabbage looper) (Eukaryotes > Animals > Insects > Lepidoptera)
Genes are placed on KEGG's reference pathway by orthology. The organism may not use every step.

## Further reactions
* Phosphatidate <=> CDP-diacylglycerol. CTP + Phosphatidate <=> Diphosphate + CDP-diacylglycerol (R01799, EC 2.7.7.41). Catalysed by phosphatidate cytidylyltransferase: Cds (113502423).
* Phosphatidylcholine <=> Phosphatidate. Phosphatidylcholine + H2O <=> Phosphatidate + Choline (R01310, EC 3.1.4.4). Catalysed by phospholipase D1/2: Pld; phospholipase D3/4: 113505848.
* Phosphatidate <=> 1-Acyl-sn-glycerol 3-phosphate. Phosphatidate + CoA <=> 1-Acyl-sn-glycerol 3-phosphate + Acyl-CoA (R02241, EC 2.3.1.51). Catalysed by lysophosphatidate acyltransferase: Agpat1 (113492512), 113492587, 113492588; lysocardiolipin and lysophospholipid acyltransferase: 113498255; lysophospholipid acyltransferase 1/2: oys (113491977); lysophosphatidic acid acyltransferase / lysophosphatidylinositol acyltransferase: 113502539.
* 1,2-Diacyl-sn-glycerol <=> Phosphatidate. ATP + 1,2-Diacyl-sn-glycerol <=> ADP + Phosphatidate (R02240, EC 2.7.1.107). Catalysed by diacylglycerol kinase (ATP): Dgkepsilon (113491976), 113493054, 113493421, 113504256, 113504265, rdgA (113508418).
* Links Triacylglycerol and 1,2-Diacyl-sn-glycerol. Triacylglycerol + CoA <=> 1,2-Diacyl-sn-glycerol + Acyl-CoA (R02251, EC 2.3.1.20). Catalysed by diacylglycerol O-acyltransferase 1: mdy (113506955).
* Phosphatidylcholine <=> (9Z,12Z,15Z)-Octadecatrienoic acid. Phosphatidylcholine + H2O <=> 1-Acyl-sn-glycero-3-phosphocholine + (9Z,12Z,15Z)-Octadecatrienoic acid (R07859, EC 3.1.1.4). Catalysed by secretory phospholipase A2: 113492354, 113493228, 113493687, 113500412, 113507395, GXIVsPLA2 (113507776); phospholipase B1, membrane-associated: 113501326; calcium-independent phospholipase A2: iPLA2-VIA (113507792).
* Phosphatidylethanolamine <=> 1,2-Diacyl-sn-glycerol. Phosphatidylethanolamine + H2O <=> 1,2-Diacyl-sn-glycerol + Ethanolamine phosphate (R02052, EC 3.1.4.62). Catalysed by ceramide phosphoethanolamine synthase / phosphatidylethanolamine phospholipase C: SMSr (113495049).
* Phosphatidylethanolamine <=> 1,2-Diacyl-sn-glycerol. CDP-ethanolamine + 1,2-Diacyl-sn-glycerol <=> CMP + Phosphatidylethanolamine (R02057, EC 2.7.8.1). Catalysed by ethanolaminephosphotransferase: 113494122, 113494152, 113497431, 113502869; choline/ethanolamine phosphotransferase: bbc (113507303).
* ADP <=> ATP. ATP + NDP <=> ADP + Nucleoside triphosphate (R00331, EC 2.7.4.6). Catalysed by nucleoside-diphosphate kinase: awd (113492544), nmdyn-D7 (113501778), 113501779, 113503867; adenylate/nucleoside-diphosphate kinase: 113494040, 113504456.
* L-Ornithine <=> L-Glutamate 5-semialdehyde. L-Ornithine + 2-Oxoglutarate <=> L-Glutamate 5-semialdehyde + L-Glutamate (R00667, EC 2.6.1.13). Catalysed by ornithine--oxo-acid transaminase: Oat (113501941).
* L-Glutamate 5-semialdehyde <=> L-Glutamyl 5-phosphate. L-Glutamate 5-semialdehyde + Orthophosphate + NADP+ <=> L-Glutamyl 5-phosphate + NADPH + H+ (R03313, EC 1.2.1.41). Catalysed by delta-1-pyrroline-5-carboxylate synthetase: P5CS.
* L-Ornithine <=> Putrescine. L-Ornithine <=> Putrescine + CO2 (R00670, EC 4.1.1.17). Catalysed by ornithine decarboxylase: 113494295, 113508526, 113508527.
* S-Adenosylmethioninamine + Putrescine <=> Spermidine. S-Adenosylmethioninamine + Putrescine <=> 5'-Methylthioadenosine + Spermidine (R01920, EC 2.5.1.16). Catalysed by spermidine synthase: SpdS (113497424).
* sn-Glycerol 3-phosphate <=> Glycerone phosphate. sn-Glycerol 3-phosphate + NAD+ <=> Glycerone phosphate + NADH + H+ (R00842, EC 1.1.1.8). Catalysed by glycerol-3-phosphate dehydrogenase (NAD+): Gpdh1 (113500918).
* sn-Glycerol 3-phosphate <=> Glycerone phosphate. sn-Glycerol 3-phosphate + FAD <=> Glycerone phosphate + FADH2 (R00848, EC 1.1.5.3). Catalysed by glycerol-3-phosphate dehydrogenase: Gpo1 (113493170).
* sn-Glycerol 3-phosphate <=> 1-Acyl-sn-glycerol 3-phosphate. sn-Glycerol 3-phosphate + Acyl-CoA <=> 1-Acyl-sn-glycerol 3-phosphate + CoA (R00851, EC 2.3.1.15). Catalysed by glycerol-3-phosphate O-acyltransferase 1/2: mino (113494729), 113506249; glycerol-3-phosphate O-acyltransferase 3/4: Gpat4 (113492326).
* D-Ribulose 5-phosphate <=> D-Xylulose 5-phosphate (R01529, EC 5.1.3.1). Catalysed by ribulose-phosphate 3-epimerase: Rpe (113500441).
* 4-Hydroxy-3-polyprenylbenzoate <=> 3,4-Dihydroxy-5-polyprenylbenzoate. 4-Hydroxy-3-polyprenylbenzoate + 2 Reduced [2Fe-2S] ferredoxin + Oxygen + 2 H+ <=> 3,4-Dihydroxy-5-polyprenylbenzoate + 2 Oxidized [2Fe-2S] ferredoxin + H2O (R08770, EC 1.14.15.45). Catalysed by 4-hydroxy-3-polyprenylbenzoate 5-hydroxylase / 2-methoxy-6-polyprenylphenol 4-hydroxylase: Coq6 (113499099).
* 3,4-Dihydroxy-5-polyprenylbenzoate <=> 3-Methoxy-4-hydroxy-5-polyprenylbenzoate. 3,4-Dihydroxy-5-polyprenylbenzoate + S-Adenosyl-L-methionine <=> 3-Methoxy-4-hydroxy-5-polyprenylbenzoate + S-Adenosyl-L-homocysteine (R08771, EC 2.1.1.114). Catalysed by polyprenyldihydroxybenzoate methyltransferase / 3-demethylubiquinol 3-O-methyltransferase: Coq3 (113497927).
* 3-Methoxy-4-hydroxy-5-polyprenylbenzoate <=> 2-Polyprenyl-6-methoxyphenol. 3-Methoxy-4-hydroxy-5-polyprenylbenzoate <=> 2-Polyprenyl-6-methoxyphenol + CO2 (R08772, EC 4.1.1.130). Catalysed by 4-hydroxy-3-methoxy-5-polyprenylbenzoate decarboxylase: Coq4 (113492579).
* 2-Polyprenyl-6-methoxyphenol <=> 2-Polyprenyl-6-methoxy-1,4-benzoquinone. 2-Polyprenyl-6-methoxyphenol + Oxygen <=> 2-Polyprenyl-6-methoxy-1,4-benzoquinone + H2O (R08773, EC 1.14.13.-). Catalysed by 4-hydroxy-3-polyprenylbenzoate 5-hydroxylase / 2-methoxy-6-polyprenylphenol 4-hydroxylase: Coq6.
* 2-Polyprenyl-6-methoxy-1,4-benzoquinone <=> 2-Polyprenyl-3-methyl-6-methoxy-1,4-benzoquinone. 2-Polyprenyl-6-methoxy-1,4-benzoquinone + S-Adenosyl-L-methionine <=> 2-Polyprenyl-3-methyl-6-methoxy-1,4-benzoquinone + S-Adenosyl-L-homocysteine (R08774). Catalysed by 2-methoxy-6-polyprenyl-1,4-benzoquinol methylase: Coq5, 113506121, 113507356.
* 2-Polyprenyl-3-methyl-6-methoxy-1,4-benzoquinone <=> 2-Polyprenyl-3-methyl-5-hydroxy-6-methoxy-1,4-benzoquinone. 2-Polyprenyl-3-methyl-6-methoxy-1,4-benzoquinone + Reduced acceptor + Oxygen <=> 2-Polyprenyl-3-methyl-5-hydroxy-6-methoxy-1,4-benzoquinone + Acceptor + H2O (R08775, EC 1.14.13.-). Catalysed by 3-demethoxyubiquinol 3-hydroxylase: Coq7.
* 2-Polyprenyl-3-methyl-5-hydroxy-6-methoxy-1,4-benzoquinone <=> Ubiquinone. 2-Polyprenyl-3-methyl-5-hydroxy-6-methoxy-1,4-benzoquinone + S-Adenosyl-L-methionine <=> Ubiquinone + S-Adenosyl-L-homocysteine (R08781, EC 2.1.1.64). Catalysed by polyprenyldihydroxybenzoate methyltransferase / 3-demethylubiquinol 3-O-methyltransferase: Coq3.
* 2-Polyprenyl-3-methyl-6-methoxy-1,4-benzoquinone <=> 2-Polyprenyl-3-methyl-5-hydroxy-6-methoxy-1,4-benzoquinone. 2-Polyprenyl-3-methyl-6-methoxy-1,4-benzoquinone + NADH + Oxygen <=> 2-Polyprenyl-3-methyl-5-hydroxy-6-methoxy-1,4-benzoquinone + NAD+ + H2O (R13408, EC 1.14.13.253). Catalysed by 3-demethoxyubiquinone 3-hydroxylase (NADH): Coq7.
* D-Fructose 6-phosphate <=> D-Fructose 1,6-bisphosphate. ATP + D-Fructose 6-phosphate <=> ADP + D-Fructose 1,6-bisphosphate (R00756, EC 2.7.1.11). Catalysed by 6-phosphofructokinase 1: Pfk (113496310).
* D-Fructose 1,6-bisphosphate <=> Glycerone phosphate + D-Glyceraldehyde 3-phosphate (R01068, EC 4.1.2.13). Catalysed by fructose-bisphosphate aldolase, class I: Ald1 (113493218), 113493246.
* D-Glyceraldehyde 3-phosphate <=> Glycerone phosphate (R01015, EC 5.3.1.1). Catalysed by triosephosphate isomerase (TIM): Tpi (113493924).
* D-Glyceraldehyde 3-phosphate <=> 3-Phospho-D-glyceroyl phosphate. D-Glyceraldehyde 3-phosphate + Orthophosphate + NAD+ <=> 3-Phospho-D-glyceroyl phosphate + NADH + H+ (R01061, EC 1.2.1.12). Catalysed by glyceraldehyde 3-phosphate dehydrogenase (phosphorylating): 113509001.
* D-Glyceraldehyde 3-phosphate + D-Fructose 6-phosphate <=> D-Erythrose 4-phosphate + D-Xylulose 5-phosphate. D-Fructose 6-phosphate + D-Glyceraldehyde 3-phosphate <=> D-Erythrose 4-phosphate + D-Xylulose 5-phosphate (R01067, EC 2.2.1.1). Catalysed by transketolase: 113499721.
* D-Glyceraldehyde 3-phosphate + Sedoheptulose 7-phosphate <=> D-Xylulose 5-phosphate + D-Ribose 5-phosphate. Sedoheptulose 7-phosphate + D-Glyceraldehyde 3-phosphate <=> D-Ribose 5-phosphate + D-Xylulose 5-phosphate (R01641, EC 2.2.1.1). Catalysed by transketolase: 113499721.
* D-Ribose 5-phosphate <=> 5-Phospho-alpha-D-ribose 1-diphosphate. ATP + D-Ribose 5-phosphate <=> AMP + 5-Phospho-alpha-D-ribose 1-diphosphate (R01049, EC 2.7.6.1). Catalysed by ribose-phosphate pyrophosphokinase: Prps (113493828), 113503308.
* D-Ribose 5-phosphate <=> D-Ribulose 5-phosphate (R01056, EC 5.3.1.6). Catalysed by ribose 5-phosphate isomerase A: Rpi (113508342).
* D-Glyceraldehyde 3-phosphate + Sedoheptulose 7-phosphate <=> D-Erythrose 4-phosphate + D-Fructose 6-phosphate. Sedoheptulose 7-phosphate + D-Glyceraldehyde 3-phosphate <=> D-Erythrose 4-phosphate + D-Fructose 6-phosphate (R08575, EC 2.2.1.2). Catalysed by transaldolase: Taldo (113508324).
* D-Fructose 6-phosphate <=> D-Fructose 1,6-bisphosphate. D-Fructose 1,6-bisphosphate + H2O <=> D-Fructose 6-phosphate + Orthophosphate (R00762, EC 3.1.3.11). Catalysed by fructose-1,6-bisphosphatase I: fbp (113503617).
* L-2-Aminoadipate <=> 2-Oxoadipate. L-2-Aminoadipate + 2-Oxoglutarate <=> 2-Oxoadipate + L-Glutamate (R01939, EC 2.6.1.39). Catalysed by kynurenine/2-aminoadipate aminotransferase: 113495871.
* 2-Oxoadipate <=> Glutaryl-CoA. 2-Oxoadipate + CoA + NAD+ <=> Glutaryl-CoA + CO2 + NADH + H+ (R01933, EC 1.2.1.-). Catalysed by dihydrolipoyl dehydrogenase: DLDH; 2-oxoglutarate dehydrogenase E2 component (dihydrolipoamide succinyltransferase): 113492358, 113498769; 2-oxoadipate dehydrogenase E1 component: 113496596, 113507165.
* Glutaryl-CoA <=> Crotonoyl-CoA. Glutaryl-CoA + Electron-transferring flavoprotein <=> Crotonoyl-CoA + Reduced electron-transferring flavoprotein + CO2 (R02488, EC 1.3.8.6). Catalysed by glutaryl-CoA dehydrogenase: 113498745.
* L-2-Aminoadipate 6-semialdehyde <=> N6-(L-1,3-Dicarboxypropyl)-L-lysine. N6-(L-1,3-Dicarboxypropyl)-L-lysine + NAD+ + H2O <=> L-Glutamate + L-2-Aminoadipate 6-semialdehyde + NADH + H+ (R02313, EC 1.5.1.9). Catalysed by alpha-aminoadipic semialdehyde synthase: LKRSDH (113497359), 113503145.
* N6-(L-1,3-Dicarboxypropyl)-L-lysine <=> L-Lysine. N6-(L-1,3-Dicarboxypropyl)-L-lysine + NADP+ + H2O <=> L-Lysine + 2-Oxoglutarate + NADPH + H+ (R00716, EC 1.5.1.8). Catalysed by alpha-aminoadipic semialdehyde synthase: LKRSDH, 113503145.
* L-2-Aminoadipate <=> L-2-Aminoadipate 6-semialdehyde. L-2-Aminoadipate 6-semialdehyde + NAD+ + H2O <=> L-2-Aminoadipate + NADH + H+ (R03102, EC 1.2.1.31). Catalysed by aldehyde dehydrogenase family 7 member A1: Aldh7A1.
* L-2-Aminoadipate <=> L-2-Aminoadipate 6-semialdehyde. L-2-Aminoadipate 6-semialdehyde + NADP+ + H2O <=> L-2-Aminoadipate + NADPH + H+ (R03103, EC 1.2.1.31). Catalysed by aldehyde dehydrogenase family 7 member A1: Aldh7A1.
* Cephalosporin C <=> (7R)-7-(5-Carboxy-5-oxopentanoyl)aminocephalosporinate. Cephalosporin C + H2O + Oxygen <=> (7R)-7-(5-Carboxy-5-oxopentanoyl)aminocephalosporinate + Ammonia + Hydrogen peroxide (R07400, EC 1.4.3.3). Catalysed by D-amino-acid oxidase: Daao2 (113493810).
* S-Adenosyl-L-methionine <=> S-Adenosylmethioninamine. S-Adenosyl-L-methionine + H+ <=> S-Adenosylmethioninamine + CO2 (R00178, EC 4.1.1.50). Catalysed by S-adenosylmethionine decarboxylase: SamDC (113503990).
* L-Arginine <=> Urea + L-Ornithine. L-Arginine + H2O <=> L-Ornithine + Urea (R00551, EC 3.5.3.1). Catalysed by arginase: arg (113492621).
* L-Arginine <=> L-Citrulline. 2 L-Arginine + 4 Oxygen + 3 NADPH + 3 H+ <=> 2 Nitric oxide + 2 L-Citrulline + 3 NADP+ + 4 H2O (R00557, EC 1.14.13.39). Catalysed by nitric-oxide synthase, brain: 113504450, 113504511, 113504548.
* Isocitrate <=> 2-Oxoglutarate. Isocitrate + NAD+ <=> 2-Oxoglutarate + CO2 + NADH + H+ (R00709, EC 1.1.1.41). Catalysed by isocitrate dehydrogenase (NAD+): Idh3a (113493780), Idh3b (113495386), Idh3g (113502727).
* Isocitrate <=> Oxalosuccinate. Isocitrate + NADP+ <=> Oxalosuccinate + NADPH + H+ (R01899, EC 1.1.1.42). Catalysed by isocitrate dehydrogenase: 113492710, Idh (113504438), 113507131.
* Oxalosuccinate <=> 2-Oxoglutarate. Oxalosuccinate <=> 2-Oxoglutarate + CO2 (R00268, EC 1.1.1.42). Catalysed by isocitrate dehydrogenase: 113492710, Idh, 113507131.
* (S)-Malate <=> Fumarate. (S)-Malate <=> Fumarate + H2O (R01082, EC 4.2.1.2). Catalysed by fumarate hydratase, class II: 113495603.
* D-Glucose 1-phosphate <=> alpha-D-Glucose 6-phosphate (R00959, EC 5.4.2.2). Catalysed by phosphoglucomutase: Pgm1 (113503659); phosphoglucomutase / phosphopentomutase: Pgm2a (113497187).
* alpha-D-Glucose 6-phosphate <=> beta-D-Glucose 6-phosphate (R02739, EC 5.1.3.15, 5.3.1.9). Catalysed by glucose-6-phosphate 1-epimerase: 113501797; glucose-6-phosphate isomerase: Pgi (113494316).
* beta-D-Glucose 6-phosphate <=> D-Glucono-1,5-lactone 6-phosphate. beta-D-Glucose 6-phosphate + NADP+ <=> D-Glucono-1,5-lactone 6-phosphate + NADPH + H+ (R02736, EC 1.1.1.363, 1.1.1.49). Catalysed by glucose-6-phosphate 1-dehydrogenase: Zw (113501060).
* D-Glucono-1,5-lactone 6-phosphate <=> 6-Phospho-D-gluconate. D-Glucono-1,5-lactone 6-phosphate + H2O <=> 6-Phospho-D-gluconate (R02035, EC 3.1.1.31). Catalysed by 6-phosphogluconolactonase: 6pgl (113503107).
* beta-D-Glucose 6-phosphate <=> D-Glucono-1,5-lactone 6-phosphate. beta-D-Glucose 6-phosphate + NAD+ <=> D-Glucono-1,5-lactone 6-phosphate + NADH + H+ (R10907, EC 1.1.1.363). Catalysed by glucose-6-phosphate 1-dehydrogenase: Zw.
* alpha-D-Glucose 6-phosphate <=> beta-D-Fructose 6-phosphate (R02740, EC 5.3.1.9). Catalysed by glucose-6-phosphate isomerase: Pgi.
* alpha-D-Glucose 6-phosphate <=> D-Fructose 6-phosphate (R13199, EC 5.3.1.9). Catalysed by glucose-6-phosphate isomerase: Pgi.
* D-Glucose 1-phosphate <=> D-Glucose 6-phosphate (R08639, EC 5.4.2.2). Catalysed by phosphoglucomutase: Pgm1.
* D-Glucose 6-phosphate <=> D-Glucose. ATP + D-Glucose <=> ADP + D-Glucose 6-phosphate (R00299, EC 2.7.1.1). Catalysed by hexokinase: 113496031, Hex-A (113497947).
* D-Glucose <=> D-Glucono-1,5-lactone. D-Glucose + Quinone <=> D-Glucono-1,5-lactone + Hydroquinone (R00305, EC 1.1.5.9). Catalysed by glucose 1-dehydrogenase (FAD, quinone): 113502752, 113502817, Gld (113503094).
* D-Glucono-1,5-lactone <=> D-Gluconic acid. D-Glucono-1,5-lactone + H2O <=> D-Gluconic acid (R01519, EC 3.1.1.17). Catalysed by gluconolactonase: 113499625, 113499627, 113500183, 113500269, 113500271, 113500272, 113500276, 113500280, 113500282.
* D-Glucose 6-phosphate <=> D-Glucose. D-Glucose 6-phosphate + H2O <=> D-Glucose + Orthophosphate (R00303, EC 3.1.3.9). Catalysed by glucose-6-phosphatase: G6P (113504230), 113504288.
* D-Glucose 6-phosphate <=> D-Fructose 6-phosphate (R00771, EC 5.3.1.9). Catalysed by glucose-6-phosphate isomerase: Pgi.
* 1D-myo-Inositol 3-phosphate <=> myo-Inositol. 1D-myo-Inositol 3-phosphate + H2O <=> myo-Inositol + Orthophosphate (R01187, EC 3.1.3.25). Catalysed by myo-inositol-1(or 4)-monophosphatase: 113492218.
* myo-Inositol <=> 2,4,6/3,5-Pentahydroxycyclohexanone. myo-Inositol + NAD+ <=> 2,4,6/3,5-Pentahydroxycyclohexanone + NADH + H+ (R01183, EC 1.1.1.18). Catalysed by myo-inositol 2-dehydrogenase / D-chiro-inositol 1-dehydrogenase: 113508313.
* Starch <=> D-Glucose 1-phosphate. Starch + Orthophosphate <=> Amylose + D-Glucose 1-phosphate (R02111, EC 2.4.1.1). Catalysed by glycogen phosphorylase: Glyp (113497652); glycogen debranching enzyme: 113495376.
* Starch <=> Maltose + Dextrin. Starch <=> Dextrin + Maltose (R02112, EC 3.2.1.1). Catalysed by alpha-amylase: 113498951, 113498952, 113503968.
* Maltodextrin <=> Maltose. Maltodextrin + H2O <=> Maltose (R11262, EC 3.2.1.1). Catalysed by alpha-amylase: 113498951, 113498952, 113503968.
* alpha,alpha-Trehalose <=> D-Glucose. alpha,alpha-Trehalose + H2O <=> 2 D-Glucose (R00010, EC 3.2.1.28). Catalysed by alpha,alpha-trehalase: Treh-2 (113495826).
* Succinate <=> Succinyl-CoA. GTP + Succinate + CoA <=> GDP + Orthophosphate + Succinyl-CoA (R00432, EC 6.2.1.4). Catalysed by succinyl-CoA synthetase beta subunit: ScsbetaG (113492603), ScsbetaA (113493526).
* Succinate <=> Succinyl-CoA. ITP + Succinate + CoA <=> IDP + Orthophosphate + Succinyl-CoA (R00727, EC 6.2.1.4). Catalysed by succinyl-CoA synthetase beta subunit: ScsbetaG, ScsbetaA.
* Succinate <=> Fumarate. Quinone + Succinate <=> Hydroquinone + Fumarate (R02164, EC 1.3.5.1). Catalysed by succinate dehydrogenase (ubiquinone) flavoprotein subunit: SdhA (113493067), 113504226; succinate dehydrogenase (ubiquinone) iron-sulfur subunit: SdhB (113494956), 113500096; succinate dehydrogenase (ubiquinone) cytochrome b560 subunit: 113504214, 113505240; succinate dehydrogenase (ubiquinone) membrane anchor subunit: SdhD (113504791).
* L-Threonine <=> Glycine. L-Threonine <=> Glycine + Acetaldehyde (R00751, EC 4.1.2.48). Catalysed by threonine aldolase: 113492217.
* L-Threonine <=> 2-Oxobutanoate. L-Threonine <=> 2-Oxobutanoate + Ammonia (R00996, EC 4.3.1.19). Catalysed by threonine dehydratase: 113504741, 113504742, 113504743, 113504747, 113504756, 113504757, 113504968, 113504970, 113504975, 113504984, 113506708, 113506710, 113506738.
* Fe-coproporphyrin III <=> Coproporphyrin III. Fe-coproporphyrin III + 2 H+ <=> Coproporphyrin III + Fe2+ (R11329, EC 4.99.1.9). Catalysed by protoporphyrin/coproporphyrin ferrochelatase: FeCH.
* Aminofructose 6-phosphate <=> Iminoerythrose 4-phosphate. Aminofructose 6-phosphate + D-Ribose 5-phosphate <=> Iminoerythrose 4-phosphate + Sedoheptulose 7-phosphate (R06590, EC 2.2.1.1). Catalysed by transketolase: 113499721.
* AMP <=> ADP. ATP + AMP <=> 2 ADP (R00127, EC 2.7.4.3). Catalysed by adenylate kinase: 113494619, 113494966, Ak2 (113496813), 113501153, 113501154; adenylate kinase: Ak6 (113501798); adenylate/nucleoside-diphosphate kinase: 113494040, 113504456.
* AMP <=> IMP. AMP + H2O <=> IMP + Ammonia (R00181, EC 3.5.4.6). Catalysed by AMP deaminase: 113504794, 113504796, 113504797, 113504798.
* IMP <=> 1-(5'-Phosphoribosyl)-5-formamido-4-imidazolecarboxamide. IMP + H2O <=> 1-(5'-Phosphoribosyl)-5-formamido-4-imidazolecarboxamide (R01127, EC 3.5.4.10). Catalysed by phosphoribosylaminoimidazolecarboxamide formyltransferase / IMP cyclohydrolase: 113500437, 113500912.
* IMP <=> Xanthosine 5'-phosphate. IMP + NAD+ + H2O <=> Xanthosine 5'-phosphate + NADH + H+ (R01130, EC 1.1.1.205). Catalysed by IMP dehydrogenase: ras (113508532).
* Xanthosine 5'-phosphate <=> Xanthosine. Xanthosine 5'-phosphate + H2O <=> Xanthosine + Orthophosphate (R02719, EC 3.1.3.5). Catalysed by 5'-nucleotidase: 113494469, Nt5b (113497953).
* Xanthosine <=> Xanthine. Xanthosine + Orthophosphate <=> Xanthine + alpha-D-Ribose 1-phosphate (R02297, EC 2.4.2.1). Catalysed by purine-nucleoside phosphorylase: 113496055.
* AMP <=> ADP. Nucleoside triphosphate + AMP <=> NDP + ADP (R00333, EC 2.7.4.10). Catalysed by nucleoside-triphosphate--adenylate kinase: Ak3 (113492761).
* L-Asparagine <=> L-Aspartate. L-Asparagine + H2O <=> L-Aspartate + Ammonia (R00485, EC 3.5.1.1). Catalysed by L-asparaginase / beta-aspartyl-peptidase: 113491893.
* Sulfate <=> Adenylyl sulfate. ATP + Sulfate <=> Diphosphate + Adenylyl sulfate (R00529, EC 2.7.7.4). Catalysed by 3'-phosphoadenosine 5'-phosphosulfate synthase: Papss (113502400).
* L-Asparagine <=> L-Aspartate. ATP + L-Aspartate + L-Glutamine + H2O <=> AMP + Diphosphate + L-Asparagine + L-Glutamate (R00578, EC 6.3.5.4). Catalysed by asparagine synthase (glutamine-hydrolysing): AsnS (113495260).
* N-Acetylornithine <=> L-Ornithine. N-Acetylornithine + H2O <=> Acetate + L-Ornithine (R00669, EC 3.5.1.14). Catalysed by aminoacylase: 113497189, 113497408, 113497610, 113502487, 113505804.
* (S)-Lactate <=> Pyruvate. (S)-Lactate + NAD+ <=> Pyruvate + NADH + H+ (R00703, EC 1.1.1.27). Catalysed by L-lactate dehydrogenase: 113506947, 113506948.
* Ethanol <=> Acetaldehyde. Ethanol + NADP+ <=> Acetaldehyde + NADPH + H+ (R00746, EC 1.1.1.2). Catalysed by alcohol dehydrogenase (NADP+): 113498726.
* Ethanol <=> Acetaldehyde. Ethanol + NAD+ <=> Acetaldehyde + NADH + H+ (R00754, EC 1.1.1.1). Catalysed by S-(hydroxymethyl)glutathione dehydrogenase / alcohol dehydrogenase: Fdh (113497863).
* 5-Phosphoribosylamine <=> 5-Phospho-alpha-D-ribose 1-diphosphate. 5-Phosphoribosylamine + Diphosphate + L-Glutamate <=> L-Glutamine + 5-Phospho-alpha-D-ribose 1-diphosphate + H2O (R01072, EC 2.4.2.14). Catalysed by amidophosphoribosyltransferase: 113494579.
* L-Leucine <=> 4-Methyl-2-oxopentanoate. L-Leucine + 2-Oxoglutarate <=> 4-Methyl-2-oxopentanoate + L-Glutamate (R01090, EC 2.6.1.42). Catalysed by branched-chain amino acid aminotransferase: Bcat.
* Butanoyl-CoA <=> Crotonoyl-CoA. Butanoyl-CoA + FAD <=> FADH2 + Crotonoyl-CoA (R01175, EC 1.3.3.6, 1.3.8.1, 1.3.8.7). Catalysed by acyl-CoA oxidase: ACOX1, 113496635, 113496636, 113496641, 113496642, 113496643, 113508797, Acox3; butyryl-CoA dehydrogenase: Arc42 (113503041); acyl-CoA dehydrogenase: Mcad (113507884); short-chain 2-methylacyl-CoA dehydrogenase: Acade (113505313).
* alpha-D-Glucose <=> beta-D-Glucose (R01602, EC 5.1.3.3). Catalysed by aldose 1-epimerase: 113500021.
* beta-D-Glucose <=> beta-D-Glucose 6-phosphate. ATP + beta-D-Glucose <=> ADP + beta-D-Glucose 6-phosphate (R01600, EC 2.7.1.1). Catalysed by hexokinase: 113496031, Hex-A.
* alpha-D-Glucose <=> alpha-D-Glucose 6-phosphate. ATP + alpha-D-Glucose <=> ADP + alpha-D-Glucose 6-phosphate (R01786, EC 2.7.1.1). Catalysed by hexokinase: 113496031, Hex-A.
* (S)-3-Hydroxybutanoyl-CoA <=> Acetoacetyl-CoA. (S)-3-Hydroxybutanoyl-CoA + NAD+ <=> Acetoacetyl-CoA + NADH + H+ (R01975, EC 1.1.1.35). Catalysed by 3-hydroxyacyl-CoA dehydrogenase: 3HCD (113503789), 113503790.
* 2-Hexaprenyl-3-methyl-5-hydroxy-6-methoxy-1,4-benzoquinone <=> Ubiquinone-6. 2-Hexaprenyl-3-methyl-5-hydroxy-6-methoxy-1,4-benzoquinone + S-Adenosyl-L-methionine <=> Ubiquinone-6 + S-Adenosyl-L-homocysteine (R02175, EC 2.1.1.64). Catalysed by polyprenyldihydroxybenzoate methyltransferase / 3-demethylubiquinol 3-O-methyltransferase: Coq3.
* Bilirubin <=> Bilirubin beta-diglucuronide. 2 UDP-glucuronate + Bilirubin <=> 2 UDP + Bilirubin beta-diglucuronide (R02389, EC 2.4.1.17). Catalysed by glucuronosyltransferase: 113492356, UGT44A1 (113495708), 113495709, 113495897, UGT42B1 (113496210), UGT43B1 (113496211), 113496216, UGT46A2 (113497278), 113497422, Ugt2 (113498639), 113498708, UGT47A1 (113498724), 113499226, 113499238, 113499239, 113499240, 113499261, 113499315, 113499364, 113499407, 113499424, 113499425, 113499428, 113499654, 113499656, 113499666, 113499667, 113499668, 113499669, 113499670, 113499671, 113499672, 113499673, 113499675, 113499676, 113499678, 113499679, 113499680, 113499681, 113499682, 113504250, 113504251, 113507283.
* Bilirubin beta-diglucuronide <=> D-Urobilinogen. Bilirubin beta-diglucuronide + 2 H2O + 3 Reduced acceptor <=> D-Urobilinogen + 2 D-Glucuronate + 3 Acceptor (R04979, EC 3.2.1.31). Catalysed by beta-glucuronidase: 113498692.
* Bilirubin <=> Biliverdin. Bilirubin + NAD+ <=> Biliverdin + NADH + H+ (R02391, EC 1.3.1.24). Catalysed by biliverdin reductase / flavin reductase: 113504959.
* Bilirubin <=> Biliverdin. Bilirubin + NADP+ <=> Biliverdin + NADPH + H+ (R02393, EC 1.3.1.24). Catalysed by biliverdin reductase / flavin reductase: 113504959.
* Long-chain acyl-CoA <=> Long-chain alcohol. Long-chain acyl-CoA + 2 NADPH + 2 H+ <=> Long-chain alcohol + 2 NADP+ + CoA (R10104, EC 1.2.1.84). Catalysed by alcohol-forming fatty acyl-CoA reductase: 113493922, 113497389, 113497392, 113497508, 113497666, 113497705, 113497706, 113498547, 113498548, 113498612, 113498879, 113498990, 113502302, 113502428, 113502556, 113502605, 113502606, 113502607, 113502619, 113502620, 113502622, 113502710, 113502711, 113502716, 113502718, 113502720, 113505757, 113506477.
* (S)-3-Hydroxybutanoyl-CoA <=> Crotonoyl-CoA. (S)-3-Hydroxybutanoyl-CoA <=> Crotonoyl-CoA + H2O (R03026, EC 4.2.1.17). Catalysed by enoyl-CoA hydratase: Echs1 (113492184); enoyl-CoA hydratase / long-chain 3-hydroxyacyl-CoA dehydrogenase: Mtpalpha (113493488).
* (S)-2-Methylbutanoyl-CoA <=> 2-Methylbut-2-enoyl-CoA. (S)-2-Methylbutanoyl-CoA + Acceptor <=> 2-Methylbut-2-enoyl-CoA + Reduced acceptor (R03172, EC 1.3.8.1, 1.3.8.5, 1.3.8.7). Catalysed by butyryl-CoA dehydrogenase: Arc42; acyl-CoA dehydrogenase: Mcad; short-chain 2-methylacyl-CoA dehydrogenase: Acade.
* Links (S)-2-Methylbutanoyl-CoA and CoA. (S)-2-Methylbutanoyl-CoA + Enzyme N6-(dihydrolipoyl)lysine <=> CoA + [Dihydrolipoyllysine-residue (2-methylpropanoyl)transferase] S-(2-methylbutanoyl)dihydrolipoyllysine (R03174, EC 2.3.1.168). Catalysed by 2-oxoisovalerate dehydrogenase E2 component (dihydrolipoyl transacylase): Dbct (113494972).
* (2E,6E)-Farnesol <=> 2-trans,6-trans-Farnesal. (2E,6E)-Farnesol + NADP+ <=> 2-trans,6-trans-Farnesal + NADPH + H+ (R03264, EC 1.1.1.216). Catalysed by NADP+-dependent farnesol dehydrogenase: 113498808, 113503048.
* 5-Phosphoribosylamine <=> 5'-Phosphoribosylglycinamide. ATP + 5-Phosphoribosylamine + Glycine <=> ADP + Orthophosphate + 5'-Phosphoribosylglycinamide (R04144, EC 6.3.4.13). Catalysed by phosphoribosylamine--glycine ligase / phosphoribosylglycinamide formyltransferase / phosphoribosylformylglycinamidine cyclo-ligase: Gart (113499068).
* 5'-Phosphoribosylglycinamide <=> 5'-Phosphoribosyl-N-formylglycinamide. 10-Formyltetrahydrofolate + 5'-Phosphoribosylglycinamide <=> Tetrahydrofolate + 5'-Phosphoribosyl-N-formylglycinamide (R04325, EC 2.1.2.2). Catalysed by phosphoribosylamine--glycine ligase / phosphoribosylglycinamide formyltransferase / phosphoribosylformylglycinamidine cyclo-ligase: Gart.
* 5'-Phosphoribosyl-N-formylglycinamide <=> 2-(Formamido)-N1-(5'-phosphoribosyl)acetamidine. ATP + 5'-Phosphoribosyl-N-formylglycinamide + L-Glutamine + H2O <=> ADP + Orthophosphate + 2-(Formamido)-N1-(5'-phosphoribosyl)acetamidine + L-Glutamate (R04463, EC 6.3.5.3). Catalysed by phosphoribosylformylglycinamidine synthase: Pfas (113502690), 113506886.
* 2-(Formamido)-N1-(5'-phosphoribosyl)acetamidine <=> Aminoimidazole ribotide. ATP + 2-(Formamido)-N1-(5'-phosphoribosyl)acetamidine <=> ADP + Orthophosphate + Aminoimidazole ribotide (R04208, EC 6.3.3.1). Catalysed by phosphoribosylamine--glycine ligase / phosphoribosylglycinamide formyltransferase / phosphoribosylformylglycinamidine cyclo-ligase: Gart.
* 1-(5-Phospho-D-ribosyl)-5-amino-4-imidazolecarboxylate <=> Aminoimidazole ribotide. 1-(5-Phospho-D-ribosyl)-5-amino-4-imidazolecarboxylate <=> Aminoimidazole ribotide + CO2 (R04209, EC 4.1.1.21). Catalysed by phosphoribosylaminoimidazole carboxylase / phosphoribosylaminoimidazole-succinocarboxamide synthase: Paics (113494584).
* 1-(5-Phospho-D-ribosyl)-5-amino-4-imidazolecarboxylate <=> 1-(5'-Phosphoribosyl)-5-amino-4-(N-succinocarboxamide)-imidazole. ATP + 1-(5-Phospho-D-ribosyl)-5-amino-4-imidazolecarboxylate + L-Aspartate <=> ADP + Orthophosphate + 1-(5'-Phosphoribosyl)-5-amino-4-(N-succinocarboxamide)-imidazole (R04591, EC 6.3.2.6). Catalysed by phosphoribosylaminoimidazole carboxylase / phosphoribosylaminoimidazole-succinocarboxamide synthase: Paics.
* 1-(5'-Phosphoribosyl)-5-amino-4-(N-succinocarboxamide)-imidazole <=> 1-(5'-Phosphoribosyl)-5-amino-4-imidazolecarboxamide. 1-(5'-Phosphoribosyl)-5-amino-4-(N-succinocarboxamide)-imidazole <=> Fumarate + 1-(5'-Phosphoribosyl)-5-amino-4-imidazolecarboxamide (R04559, EC 4.3.2.2). Catalysed by adenylosuccinate lyase: 113494722, Adsl (113494797).
* 1-(5'-Phosphoribosyl)-5-amino-4-imidazolecarboxamide <=> 1-(5'-Phosphoribosyl)-5-formamido-4-imidazolecarboxamide. 10-Formyltetrahydrofolate + 1-(5'-Phosphoribosyl)-5-amino-4-imidazolecarboxamide <=> Tetrahydrofolate + 1-(5'-Phosphoribosyl)-5-formamido-4-imidazolecarboxamide (R04560, EC 2.1.2.3). Catalysed by phosphoribosylaminoimidazolecarboxamide formyltransferase / IMP cyclohydrolase: 113500437, 113500912.
* (2S,3S)-3-Hydroxy-2-methylbutanoyl-CoA <=> 2-Methylacetoacetyl-CoA. (2S,3S)-3-Hydroxy-2-methylbutanoyl-CoA + NAD+ <=> 2-Methylacetoacetyl-CoA + NADH + H+ (R04203, EC 1.1.1.178, 1.1.1.35). Catalysed by 3-hydroxyacyl-CoA dehydrogenase: 3HCD, 113503790; 3-hydroxyacyl-CoA dehydrogenase / 3-hydroxy-2-methylbutyryl-CoA dehydrogenase: scu (113494026), 113499310, 113499443.
* (2S,3S)-3-Hydroxy-2-methylbutanoyl-CoA <=> 2-Methylbut-2-enoyl-CoA. (2S,3S)-3-Hydroxy-2-methylbutanoyl-CoA <=> 2-Methylbut-2-enoyl-CoA + H2O (R04204, EC 4.2.1.17). Catalysed by enoyl-CoA hydratase: Echs1; enoyl-CoA hydratase / long-chain 3-hydroxyacyl-CoA dehydrogenase: Mtpalpha.
* Lathosterol <=> 7-Dehydrocholesterol. Lathosterol + 2 Ferrocytochrome b5 + Oxygen + 2 H+ <=> 7-Dehydrocholesterol + 2 Ferricytochrome b5 + 2 H2O (R07215, EC 1.14.19.20). Catalysed by Delta7-sterol 5-desaturase: 113500445.
* 1,7-Dimethylxanthine <=> 1,7-Dimethyluric acid. 1,7-Dimethylxanthine + Oxygen + H2O <=> 1,7-Dimethyluric acid + Hydrogen peroxide (R07977, EC 1.17.3.2). Catalysed by xanthine dehydrogenase/oxidase: Xdh2 (113497333), ry (113497732), 113503713, 113503720, 113503722, 113503729, 113503763, Aox1 (113503779), 113503796, 113503838, 113503843, 113503874, 113503882, 113503884, 113503919, 113503921, 113503932, 113503934, 113503935, 113503936, 113503938, 113503973, 113506576.
* Very-long-chain (3R)-3-hydroxyacyl-CoA <=> Very-long-chain 3-oxoacyl-CoA. Very-long-chain (3R)-3-hydroxyacyl-CoA + NADP+ <=> Very-long-chain 3-oxoacyl-CoA + NADPH + H+ (R10826, EC 1.1.1.330). Catalysed by 17beta-estradiol 17-dehydrogenase / very-long-chain 3-oxoacyl-CoA reductase: spidey (113494127).
* Very-long-chain (3R)-3-hydroxyacyl-CoA <=> Very-long-chain trans-2,3-dehydroacyl-CoA. Very-long-chain (3R)-3-hydroxyacyl-CoA <=> Very-long-chain trans-2,3-dehydroacyl-CoA + H2O (R10827, EC 4.2.1.134). Catalysed by very-long-chain (3R)-3-hydroxyacyl-CoA dehydratase: 113492670, Hacd1 (113492676), Hacd2 (113493843).
* Very-long-chain trans-2,3-dehydroacyl-CoA <=> Very-long-chain acyl-CoA. Very-long-chain acyl-CoA + NADP+ <=> Very-long-chain trans-2,3-dehydroacyl-CoA + NADPH + H+ (R10828, EC 1.3.1.93). Catalysed by very-long-chain enoyl-CoA reductase: Sc2 (113496889).
* UDP-glucose <=> D-Glucose 1-phosphate. UTP + D-Glucose 1-phosphate <=> Diphosphate + UDP-glucose (R00289, EC 2.7.7.9). Catalysed by UTP--glucose-1-phosphate uridylyltransferase: UGP (113501660).
* UDP-glucose <=> Amylose. UDP-glucose + Amylose <=> UDP + Amylose (R00292, EC 2.4.1.11). Catalysed by glycogen synthase: GlyS (113498597).
* D-Fructose <=> D-Fructose 6-phosphate. ATP + D-Fructose <=> ADP + D-Fructose 6-phosphate (R00760, EC 2.7.1.1). Catalysed by hexokinase: 113496031, Hex-A.
* Sucrose <=> D-Fructose. Sucrose + H2O <=> D-Fructose + D-Glucose (R00801, EC 3.2.1.20). Catalysed by alpha-glucosidase: 113493157, 113493158, 113493159, 113500991; lysosomal alpha-glucosidase: 113497839, 113503307.
* UDP-glucose <=> alpha,alpha'-Trehalose 6-phosphate. UDP-glucose + alpha-D-Glucose 6-phosphate <=> UDP + alpha,alpha'-Trehalose 6-phosphate (R02737, EC 2.4.1.15). Catalysed by trehalose 6-phosphate synthase/phosphatase: Tps1 (113497219).
* alpha,alpha'-Trehalose 6-phosphate <=> alpha,alpha-Trehalose. alpha,alpha'-Trehalose 6-phosphate + H2O <=> alpha,alpha-Trehalose + Orthophosphate (R02778, EC 3.1.3.12). Catalysed by trehalose 6-phosphate synthase/phosphatase: Tps1.
* (S)-3-Methyl-2-oxopentanoic acid + Enzyme N6-(lipoyl)lysine <=> [Dihydrolipoyllysine-residue (2-methylpropanoyl)transferase] S-(2-methylbutanoyl)dihydrolipoyllysine + CO2 (R04225, EC 1.2.4.4). Catalysed by 2-oxoisovalerate dehydrogenase E1 component subunit alpha: BckdhA (113500278); 2-oxoisovalerate dehydrogenase E1 component subunit beta: BckdhB (113500866).
* Episterol + 2 Ferrocytochrome b5 + Oxygen + 2 H+ <=> 5,7,24(28)-Ergostatrienol + 2 Ferricytochrome b5 + 2 H2O (R07505). Catalysed by Delta7-sterol 5-desaturase: 113500445.
* Enzyme N6-(dihydrolipoyl)lysine + NAD+ <=> Enzyme N6-(lipoyl)lysine + NADH + H+ (R07618, EC 1.8.1.4). Catalysed by dihydrolipoyl dehydrogenase: DLDH.

## Other genes on the map
* 113498047: putative inositol monophosphatase 3 [K15759; EC 3.1.3.7]

## Modules complete in this genome
* C10-C20 isoprenoid biosynthesis, non-plant eukaryotes (M00367)
* C5 isoprenoid biosynthesis, mevalonate pathway (M00095)
* Heme biosynthesis, animals and fungi, glycine => heme (M00868)
